# Biosynthesis of cofactors - Microcaldota archaeon
KEGG pathway marv01240
Organism: Microcaldota archaeon (Prokaryotes > Archaea > Microcaldota > unclassified Microcaldota)
Genes are placed on KEGG's reference pathway by orthology. The organism may not use every step.
Only part of this genome's gene assignments is listed here.
Class: Pathway map

[Pyrimidine ribonucleotide biosynthesis, UMP => UDP/UTP,CDP/CTP (module M00052, partly present)]
1. UMP <=> UDP. Reaction R00158.
2. UDP <=> UTP. ATP + UDP <=> ADP + UTP (R00156, EC 2.7.4.6). Catalysed by nucleoside-diphosphate kinase: ARM1_0337.
3. UTP => CTP. ATP + UTP + Ammonia <=> ADP + Orthophosphate + CTP (R00571, EC 6.3.4.2). Catalysed by CTP synthase: ARM1_0739. Alternatively: ATP + UTP + L-Glutamine + H2O <=> ADP + Orthophosphate + CTP + L-Glutamate (R00573, EC 6.3.4.2). Catalysed by CTP synthase: ARM1_0739.
4. CTP <=> CDP. ATP + CDP <=> ADP + CTP (R00570, EC 2.7.4.6). Catalysed by nucleoside-diphosphate kinase: ARM1_0337.

[Adenine ribonucleotide biosynthesis, IMP => ADP,ATP (module M00049, partly present)]
1. IMP => N6-(1,2-Dicarboxyethyl)-AMP. Reaction R01135.
2. N6-(1,2-Dicarboxyethyl)-AMP => AMP. Reaction R01083.
3. AMP => ADP. ATP + AMP <=> 2 ADP (R00127, EC 2.7.4.3). Catalysed by adenylate kinase: ARM1_0287; adenylate kinase: ARM1_0346.
4. ADP => ATP. ATP + NDP <=> ADP + Nucleoside triphosphate (R00331, EC 2.7.4.6). Catalysed by nucleoside-diphosphate kinase: ARM1_0337.

[Further reactions]
L-Glutamate => L-Glutamyl-tRNA(Glu). tRNA(Glu) + L-Glutamate + ATP <=> L-Glutamyl-tRNA(Glu) + Diphosphate + AMP (R05578, EC 6.1.1.17). Catalysed by glutamyl-tRNA synthetase: ARM1_0172.
Adenylyl-[sulfur-carrier protein] => Thiocarboxy-[sulfur-carrier protein]. [Enzyme]-S-sulfanylcysteine + Adenylyl-[sulfur-carrier protein] + Reduced acceptor <=> AMP + Thiocarboxy-[sulfur-carrier protein] + [Enzyme]-cysteine + Acceptor (R07461, EC 2.8.1.4). Catalysed by tRNA uracil 4-sulfurtransferase: ARM1_0566.
4-Hydroxybenzoate + all-trans-Polyprenyl diphosphate => 4-Hydroxy-3-polyprenylbenzoate. all-trans-Polyprenyl diphosphate + 4-Hydroxybenzoate <=> 4-Hydroxy-3-polyprenylbenzoate + Diphosphate (R05000, EC 2.5.1.39). Catalysed by 4-hydroxybenzoate polyprenyltransferase: ARM1_0016.
4-Hydroxy-3-polyprenylbenzoate => 2-Polyprenylphenol. 2-Polyprenylphenol + CO2 <=> 4-Hydroxy-3-polyprenylbenzoate (R04985, EC 4.1.1.98). Catalysed by 4-hydroxy-3-polyprenylbenzoate decarboxylase: ARM1_0015.
Cob(II)yrinate a,c diamide => Adenosyl cobyrinate a,c diamide. 2 ATP + 2 Cob(II)yrinate a,c diamide + [Reduced NADPH---hemoprotein reductase] <=> 2 Triphosphate + 2 Adenosyl cobyrinate a,c diamide + [Oxidized NADPH---hemoprotein reductase] (R12184, EC 2.5.1.17). Catalysed by cob(I)alamin adenosyltransferase: ARM1_0540.
L-Valine <=> 3-Methyl-2-oxobutanoic acid. L-Valine + 2-Oxoglutarate <=> 3-Methyl-2-oxobutanoic acid + L-Glutamate (R01214, EC 2.6.1.42). Catalysed by branched-chain amino acid aminotransferase: ARM1_0490.
Cob(I)alamin => Cobamide coenzyme. ATP + Cob(I)alamin <=> Triphosphate + Cobamide coenzyme (R01492, EC 2.5.1.17). Catalysed by cob(I)alamin adenosyltransferase: ARM1_0540.
